Reactions with no subsystem in Liquorilactobacillus cacaonum DSM 21116 (part 2 of 2)
Subsystem of Lactobacillus cacaonum DSM 21116 (Tjmoutinho/Lactobacillus), a genome-scale metabolic model of Liquorilactobacillus cacaonum DSM 21116. It holds 288 reactions and 206 genes.

143. D-mannose-6-phosphate aldose-ketose-isomerase (rxn00559_c), EC 5.3.1.8
   D-mannose-6-phosphate ⇌ D-fructose-6-phosphate  (cytosol)
   Genes: 1423729_._3_._peg_._807

144. D-glucose-6-phosphate aldose-ketose-isomerase (rxn00558_c), EC 5.3.1.9
   D-glucose-6-phosphate ⇌ D-fructose-6-phosphate  (cytosol)
   Genes: 1423729_._3_._peg_._513

145. beta-glucosidase (methyl-alpha-D-glucoside) (rxn09978_c), EC 3.2.1.21
   H2O + alpha-Methyl-D-glucoside ⇌ D-Glucose + Methanol  (cytosol)
   Genes: 1423729_._3_._peg_._167

146. beta-glucosidase (rxn09979_c), EC 3.2.1.21
   H2O + beta-Methylglucoside ⇌ D-Glucose + Methanol  (cytosol)
   Genes: 1423729_._3_._peg_._167

147. Gal-beta1->3GalNAc-beta1->4Gal-beta1->4Glc-beta1->1'Cer galactohydrolase (rxn03462_c), EC 3.2.1.23
   H2O + GA1 ⇌ Galactose + GA2  (cytosol)
   Genes: 1423729_._3_._peg_._183

148. rxn06752 (rxn06752_c), EC 3.2.1.18
   H2O + GM2 ⇌ Neu5Ac + GA2  (cytosol)
   Genes: 1423729_._3_._peg_._167

149. rxn06394 (rxn06394_c), EC 3.2.1.18
   Neu5Ac + LacCer ⇌ H2O + GM3  (cytosol)
   Genes: 1423729_._3_._peg_._167

150. rxn03467 (rxn03467_c), EC 3.2.1.18
   H2O + GT1b ⇌ Neu5Ac + GD1b  (cytosol)
   Genes: 1423729_._3_._peg_._167

151. rxn06760 (rxn06760_c), EC 3.2.1.18
   Neu5Ac + GM1 ⇌ H2O + GD1a  (cytosol)
   Genes: 1423729_._3_._peg_._167

152. rxn03185 (rxn03185_c), EC 2.4.99.8
   CMP-N-acetylneuraminate + GD1a ⇌ CMP + H+ + GT1b  (cytosol)
   Genes: 1423729_._3_._peg_._1098

153. rxn06759 (rxn06759_c), EC 2.4.99.8
   CMP-N-acetylneuraminate + GM1 ⇌ CMP + H+ + GD1b  (cytosol)
   Genes: 1423729_._3_._peg_._1098

154. ATP:nucleoside-phosphate phosphotransferase (rxn05814_c), EC 2.7.4.4
   ATP + Nucleoside phosphate ⇌ ADP + NDP  (cytosol)
   Genes: 1423729_._3_._peg_._686

155. myristoyl-lipoteichoic acid synthesis (n=24), unlinked, D-alanine substituted (rxn10317_c)
   24 ATP + 24 D-Alanine + Myristoyllipoteichoic acid (n=24), linked, unsubstituted → 24 PPi + 24 AMP + 50 H+ + Myristoyllipoteichoic acid (n=24), linked, D-alanine substituted  (cytosol)
   Genes: 1423729_._3_._peg_._1189

156. L-Serine hydro-lyase (adding homocysteine) (rxn00953_c), EC 4.2.1.22
   L-Serine + Homocysteine ⇌ H2O + Cystathionine  (cytosol)
   Genes: 1423729_._3_._peg_._1026 or 1423729_._3_._peg_._1026

157. diacylglycerol kinase (n-C14:1) (rxn08296_c), EC 2.7.1.107
   ATP + 1,2-Diacyl-sn-glycerol ditetradec-7-enoyl ⇌ ADP + 1,2-ditetradec-7-enoyl-sn-glycerol 3-phosphate  (cytosol)
   Genes: 1423729_._3_._peg_._1034

158. CDP-diacylglycerol synthetase (n-C14:1) (rxn08308_c), EC 2.7.7.41
   CTP + 1,2-ditetradec-7-enoyl-sn-glycerol 3-phosphate ⇌ PPi + H+ + CDP-1,2-ditetradec-7-enoylglycerol  (cytosol)
   Genes: 1423729_._3_._peg_._1075

159. NADH dehydrogenase (menaquinone-8 & 0 protons) (rxn08971_c), EC 1.6.5.3
   NADH + H+ + Menaquinone 8 → NAD + Menaquinol 8  (cytosol)
   Genes: 1423729_._3_._peg_._1715

160. quinone reductase (rxn08976_c), EC 1.6.5.2, 1.6.5.3
   NADH + H+ + 2-Demethylmenaquinone 8 → NAD + 2-Demethylmenaquinol 8  (cytosol)
   Genes: 1423729_._3_._peg_._1715

161. rxn02687 (rxn02687_c), EC 1.1.1.379, 1.2.1.-
   NAD + (R)-Mandelate ⇌ NADH + H+ + Benzoylformate  (cytosol)
   Genes: 1423729_._3_._peg_._768

162. ATP:sedoheptulose 1-phosphotransferase (rxn02703_c), EC 2.7.1.3
   ATP + Volemulose ⇌ ADP + Sedoheptulose 1-phosphate  (cytosol)
   Genes: 1423729_._3_._peg_._1808

163. reduced-riboflavin:NAD+ oxidoreductase (rxn08521_c), EC 1.5.1.30, 1.5.1.41
   NADH + 2 H+ + Riboflavin ⇌ NAD + Reduced riboflavin  (cytosol)
   Genes: 1423729_._3_._peg_._1101

164. 2-Acetolactate carboxy-lyase (rxn02113_c), EC 4.1.1.5
   H+ + ALCTT → CO2 + ACTN  (cytosol)
   Genes: 1423729_._3_._peg_._278

165. NAD kinase (dTTP) (rxn10060_c), EC 2.7.1.23
   NAD + TTP ⇌ NADP + H+ + dTDP  (cytosol)
   Genes: 1423729_._3_._peg_._1294

166. methionyl aminopeptidase (rxn12638_c)
   H2O + gly-pro-L → Glycine + L-Proline  (cytosol)
   Genes: (1423729_._3_._peg_._1180 or 1423729_._3_._peg_._91) or 1423729_._3_._peg_._1105

167. FACOAL150(anteiso) (rxn05248_c), EC 6.2.1.3
   ATP + CoA + fa4 → PPi + AMP + fa4coa  (cytosol)
   Genes: 1423729_._3_._peg_._975

168. lactate oxidation (rxn08792_c), EC 1.1.2.3
   L-Lactate + Ubiquinone-8 → Pyruvate + Ubiquinol-8  (cytosol)
   Genes: 1423729_._3_._peg_._1468 or 1423729_._3_._peg_._1618 or 1423729_._3_._peg_._57

169. 2-Acetolactate pyruvate-lyase (carboxylating) (rxn02185_c), EC 2.2.1.6
   TPP + ALCTT ⇌ Pyruvate + 2-Hydroxyethyl-ThPP  (cytosol)
   Genes: 1423729_._3_._peg_._1858

170. menaquinone biosynthesis protein-related (rxn04675_c), EC 2.5.1.64, 4.1.1.71, 4.1.3.-
   CO2 + Pyruvate + SHCHC → 2-Oxoglutarate + H+ + Isochorismate  (cytosol)

171. 2-oxoglutarate:[dihydrolipoyllysine-residue succinyltransferase]-lipoyllysine 2-oxidoreductase (decarboxylating, acceptor-succinylating) (rxn01243_c), EC 1.2.4.2
   2-Oxoglutarate + H+ + Lipoamide ⇌ CO2 + S-Succinyldihydrolipoamide  (cytosol)
   Genes: 1423729_._3_._peg_._1773

172. isopentadecanoyl-Diacylglycerol kinase (rxn10256_c), EC 2.7.1.107
   ATP + 1,2-Diisopentadecanoyl-sn-glycerol ⇌ ADP + 1,2-diisopentadecanoyl-sn-glycerol 3-phosphate  (cytosol)
   Genes: 1423729_._3_._peg_._1034

173. isopentadecanoyl-phosphatidate cytidylyltransferase (rxn10223_c), EC 2.7.7.41
   CTP + 1,2-diisopentadecanoyl-sn-glycerol 3-phosphate ⇌ PPi + H+ + CDP-1,2-diisopentadecanoylglycerol  (cytosol)
   Genes: 1423729_._3_._peg_._1075

174. Biuret amidohydrolase (rxn03848_c), EC 3.5.1.84
   H2O + H+ + Biuret ⇌ CO2 + NH3 + Urea  (cytosol)
   Genes: 1423729_._3_._peg_._162 or 1423729_._3_._peg_._748

175. diacylglycerol kinase (n-C18:1) (rxn08300_c), EC 2.7.1.107
   ATP + 1,2-Diacyl-sn-glycerol dioctadec-11-enoyl ⇌ ADP + 1,2-dioctadec-11-enoyl-sn-glycerol 3-phosphate  (cytosol)
   Genes: 1423729_._3_._peg_._1034

176. CDP-diacylglycerol synthetase (n-C18:1) (rxn08312_c), EC 2.7.7.41
   CTP + 1,2-dioctadec-11-enoyl-sn-glycerol 3-phosphate ⇌ PPi + H+ + CDP-1,2-dioctadec-11-enoylglycerol  (cytosol)
   Genes: 1423729_._3_._peg_._1075

177. diacylglycerol kinase (n-C16:0) (rxn08297_c), EC 2.7.1.107
   ATP + 1,2-Diacyl-sn-glycerol dihexadecanoyl ⇌ ADP + 1,2-dihexadecanoyl-sn-glycerol 3-phosphate  (cytosol)
   Genes: 1423729_._3_._peg_._1034

178. CDP-diacylglycerol synthetase (n-C16:0) (rxn08309_c), EC 2.7.7.41
   CTP + 1,2-dihexadecanoyl-sn-glycerol 3-phosphate ⇌ PPi + H+ + CDP-1,2-dihexadecanoylglycerol  (cytosol)
   Genes: 1423729_._3_._peg_._1075

179. isopentadecanoyl-lipoteichoic acid synthesis (n=24), unlinked, D-alanine substituted (rxn10322_c)
   24 ATP + 24 D-Alanine + Isopentadecanoyllipoteichoic acid (n=24), linked, unsubstituted → 24 PPi + 24 AMP + 48 H+ + Isopentadecanoyllipoteichoic acid (n=24), linked, D-alanine substituted  (cytosol)
   Genes: 1423729_._3_._peg_._1189

180. 14-methyl-trans-pentadec-2-enoyl-ACP:NAD+ oxidoreductase (A-specific) (rxn05450_c), EC 1.3.1.0
   NADH + H+ + 14-methyl-trans-pentadec-2-enoyl-ACP → NAD + 14-methyl-pentadecanoyl-ACP  (cytosol)
   Genes: 1423729_._3_._peg_._1214

181. Undecaprenyl-diphospho-N-acetylmuramoyl-(N-acetylglucosamine)- (rxn03406_c), EC 6.3.1.2
   ATP + NH3 + Undecaprenyl-diphospho-N-acetylmuramoyl-(N-acetylglucosamine)-L-alanyl-D-glutamyl-L-lysyl-D-alanyl-D-alanine → ADP + Phosphate + H+ + Undecaprenyl-diphospho-N-acetylmuramoyl-(N-acetylglucosamine)-L-alanyl-D-glutaminyl-L-lysyl-D-alanyl-D-alanine  (cytosol)
   Genes: 1423729_._3_._peg_._114 or 1423729_._3_._peg_._1528 or 1423729_._3_._peg_._684

182. 10-methyl-trans-undec-2-enoyl-ACP:NAD+ oxidoreductase (A-specific) (rxn05448_c), EC 1.3.1.0
   NADH + H+ + 10-methyl-trans-undec-2-enoyl-ACP → NAD + 10-methyl-undecanoyl-ACP  (cytosol)
   Genes: 1423729_._3_._peg_._1214

183. 10-methyl-undecanoyl-ACP:malonyl-[acyl-carrier-protein] C-acyltransferase (decarboxylating) (rxn05425_c), EC 2.3.1.0
   Malonyl-acyl-carrierprotein- + 10-methyl-undecanoyl-ACP → CO2 + ACP + 12-methyl-3-oxo-tridecanoyl-ACP  (cytosol)
   Genes: (1423729_._3_._peg_._1224 or 1423729_._3_._peg_._1410) and 1423729_._3_._peg_._1220

184. 6-methyl-trans-hept-2-enoyl-ACP:NAD+ oxidoreductase (A-specific) (rxn05446_c), EC 1.3.1.0
   NADH + H+ + 6-methyl-trans-hept-2-enoyl-ACP → NAD + 6-methyl-heptanoyl-ACP  (cytosol)
   Genes: 1423729_._3_._peg_._1214

185. 6-methyl-heptanoyl-ACP:malonyl-[acyl-carrier-protein] C-acyltransferase (decarboxylating) (rxn05417_c), EC 2.3.1.0
   Malonyl-acyl-carrierprotein- + 6-methyl-heptanoyl-ACP → CO2 + ACP + 8-methyl-3-oxo-nonanoyl-ACP  (cytosol)
   Genes: (1423729_._3_._peg_._1224 or 1423729_._3_._peg_._1410) and 1423729_._3_._peg_._1220

186. guanylate kinase (GMP:dATP) (rxn09562_c)
   H+ + dATP + GMP ⇌ GDP + dADP  (cytosol)
   Genes: 1423729_._3_._peg_._686

187. rxn03282 (rxn03282_c), EC 1.1.1.1
   NAD + 5beta-Cholestane-3alpha,7alpha,26-triol ⇌ NADH + H+ + 3alpha,7alpha-Dihydroxy-5beta-cholestan-26-al  (cytosol)
   Genes: 1423729_._3_._peg_._219 or 1423729_._3_._peg_._259 or 1423729_._3_._peg_._357

188. RNA transcription (rxn13784_c)
   → RNA transcription  (cytosol)
   Genes: (1423729_._3_._peg_._1028 or 1423729_._3_._peg_._235) and 1423729_._3_._peg_._1070 and 1423729_._3_._peg_._1422 and 1423729_._3_._peg_._1423 and 1423729_._3_._peg_._1456 and 1423729_._3_._peg_._1634 and 1423729_._3_._peg_._1635 and 1423729_._3_._peg_._1671 and 1423729_._3_._peg_._703

189. 3-Phospho-D-erythronate hydro-lyase (rxn02936_c), EC 4.2.1.11
   3-Phospho-D-erythronate ⇌ H2O + Phosphoenol-4-deoxy-3-tetrulosonate  (cytosol)
   Genes: 1423729_._3_._peg_._1578 or 1423729_._3_._peg_._1750

190. N-Methylhexanamide amidohydrolase (rxn02584_c), EC 3.5.1.39
   H2O + N-Methylhexanamide ⇌ Methanamine + Hexanoate  (cytosol)
   Genes: 1423729_._3_._peg_._1278

191. isotetradecanoyl-lipoteichoic acid synthesis (n=24), unlinked, D-alanine substituted (rxn10321_c)
   24 ATP + 24 D-Alanine + Isotetradecanoyllipoteichoic acid (n=24), linked, unsubstituted → 24 PPi + 24 AMP + 48 H+ + Isotetradecanoyllipoteichoic acid (n=24), linked, D-alanine substituted  (cytosol)
   Genes: 1423729_._3_._peg_._1189

192. aminopeptidase (rxn12643_c), EC 3.4.13.18
   H2O + Ala-Leu → L-Alanine + L-Leucine  (cytosol)
   Genes: (1423729_._3_._peg_._1180 or 1423729_._3_._peg_._91) or 1423729_._3_._peg_._1105

193. Secondary_alcohol:NAD+ oxidoreductase (rxn05872_c), EC 1.1.1.1
   NAD + Secondary alcohol ⇌ NADH + H+ + Ketone  (cytosol)
   Genes: 1423729_._3_._peg_._219 or 1423729_._3_._peg_._259 or 1423729_._3_._peg_._357

194. FACOAL170(anteiso) (rxn05251_c), EC 6.2.1.3
   ATP + CoA + fa12 → PPi + AMP + fa12coa  (cytosol)
   Genes: 1423729_._3_._peg_._975

195. Protein biosynthesis (rxn13782_c)
   → Protein biosynthesis  (cytosol)
   Genes: (1423729_._3_._peg_._1179 or 1423729_._3_._peg_._1444) and (1423729_._3_._peg_._1393 or 1423729_._3_._peg_._674) and 1423729_._3_._peg_._1030 and 1423729_._3_._peg_._1031 and 1423729_._3_._peg_._1038 and 1423729_._3_._peg_._1043 and 1423729_._3_._peg_._1044 and 1423729_._3_._peg_._1080 and 1423729_._3_._peg_._1106 and 1423729_._3_._peg_._1108 and 1423729_._3_._peg_._1208 and 1423729_._3_._peg_._1237 and 1423729_._3_._peg_._1387 and 1423729_._3_._peg_._1388 and 1423729_._3_._peg_._1397 and 1423729_._3_._peg_._1398 and 1423729_._3_._peg_._1426 and 1423729_._3_._peg_._1427 and 1423729_._3_._peg_._1430 and 1423729_._3_._peg_._1431 and 1423729_._3_._peg_._1432 and 1423729_._3_._peg_._1433 and 1423729_._3_._peg_._1434 and 1423729_._3_._peg_._1435 and 1423729_._3_._peg_._1436 and 1423729_._3_._peg_._1437 and 1423729_._3_._peg_._1438 and 1423729_._3_._peg_._1439 and 1423729_._3_._peg_._1440 and 1423729_._3_._peg_._1441 and 1423729_._3_._peg_._1442 and 1423729_._3_._peg_._1443 and 1423729_._3_._peg_._1445 and 1423729_._3_._peg_._1446 and 1423729_._3_._peg_._1447 and 1423729_._3_._peg_._1448 and 1423729_._3_._peg_._1449 and 1423729_._3_._peg_._1450 and 1423729_._3_._peg_._1454 and 1423729_._3_._peg_._1455 and 1423729_._3_._peg_._1457 and 1423729_._3_._peg_._1462 and 1423729_._3_._peg_._1463 and 1423729_._3_._peg_._1482 and 1423729_._3_._peg_._1483 and 1423729_._3_._peg_._1484 and 1423729_._3_._peg_._1553 and 1423729_._3_._peg_._1655 and 1423729_._3_._peg_._1658 and 1423729_._3_._peg_._1660 and 1423729_._3_._peg_._1670 and 1423729_._3_._peg_._1862 and 1423729_._3_._peg_._3 and 1423729_._3_._peg_._40 and 1423729_._3_._peg_._583 and 1423729_._3_._peg_._611 and 1423729_._3_._peg_._613 and 1423729_._3_._peg_._614 and 1423729_._3_._peg_._624 and 1423729_._3_._peg_._64 and 1423729_._3_._peg_._69 and 1423729_._3_._peg_._690 and 1423729_._3_._peg_._697 and 1423729_._3_._peg_._708 and 1423729_._3_._peg_._711 and 1423729_._3_._peg_._733 and 1423729_._3_._peg_._766 and 1423729_._3_._peg_._767 and 1423729_._3_._peg_._8 and 1423729_._3_._peg_._867 and 1423729_._3_._peg_._872 and 1423729_._3_._peg_._903 and 1423729_._3_._peg_._911 and 1423729_._3_._peg_._912

196. isohexadecanoyl-Diacylglycerol kinase (rxn10258_c), EC 2.7.1.107
   ATP + 1,2-Diisohexadecanoyl-sn-glycerol ⇌ ADP + 1,2-diisohexadecanoyl-sn-glycerol 3-phosphate  (cytosol)
   Genes: 1423729_._3_._peg_._1034

197. isohexadecanoyl-phosphatidate cytidylyltransferase (rxn10225_c), EC 2.7.7.41
   CTP + 1,2-diisohexadecanoyl-sn-glycerol 3-phosphate ⇌ PPi + H+ + CDP-1,2-diisohexadecanoylglycerol  (cytosol)
   Genes: 1423729_._3_._peg_._1075

198. palmitoyl-lipoteichoic acid synthesis (n=24), unlinked, D-alanine substituted (rxn10316_c)
   24 ATP + 24 D-Alanine + Palmitoyllipoteichoic acid (n=24), linked, unsubstituted → 24 PPi + 24 AMP + 48 H+ + Palmitoyllipoteichoic acid (n=24), linked, D-alanine substituted  (cytosol)
   Genes: 1423729_._3_._peg_._1189

199. isohexadecanoyl-lipoteichoic acid synthesis (n=24), unlinked, D-alanine substituted (rxn10324_c)
   24 ATP + 24 D-Alanine + Isohexadecanoyllipoteichoic acid (n=24), linked, unsubstituted → 24 PPi + 24 AMP + 48 H+ + Isohexadecanoyllipoteichoic acid (n=24), linked, D-alanine substituted  (cytosol)
   Genes: 1423729_._3_._peg_._1189

200. fatty-acid--CoA ligase (hexadecenoate), peroxisomal (rxn09450_c)
   ATP + CoA + hexadecenoate → PPi + AMP + Hexadecenoyl-CoA  (cytosol)
   Genes: 1423729_._3_._peg_._975

201. UDPglucosamine 4-epimerase (rxn02737_c), EC 5.1.3.16
   UDP-glucosamine ⇌ UDP-galactosamine  (cytosol)
   Genes: 1423729_._3_._peg_._178 or 1423729_._3_._peg_._243 or 1423729_._3_._peg_._949

202. Arbutin 6-phosphate glucohydrolase (rxn08025_c), EC 3.2.1.86
   H2O + Arbutin-6P ⇌ D-glucose-6-phosphate + Quinol  (cytosol)
   Genes: 1423729_._3_._peg_._123 or 1423729_._3_._peg_._127 or 1423729_._3_._peg_._1812 or 1423729_._3_._peg_._566

203. 6-phospho-beta-glucosidase (rxn09992_c)
   H2O + Salicin-6P → D-glucose-6-phosphate + Saligenin  (cytosol)
   Genes: 1423729_._3_._peg_._123 or 1423729_._3_._peg_._127 or 1423729_._3_._peg_._1812 or 1423729_._3_._peg_._566

204. citrate oxaloacetate-lyase (forming acetate from the pro-S carboxymethyl group of citrate) (rxn00265_c), EC 4.1.3.6
   Citrate ⇌ Acetate + Oxaloacetate  (cytosol)
   Genes: 1423729_._3_._peg_._1722 or 1423729_._3_._peg_._1723 or 1423729_._3_._peg_._1721

205. ATP:erythritol 4-phosphotransferase (rxn01754_c), EC 2.7.1.27
   ATP + Phycite ⇌ ADP + D-Erythritol 4-phosphate  (cytosol)
   Genes: 1423729_._3_._peg_._1556

206. 3-Oxooctodecanoyl-ACP:malonyl-[acyl-carrier-protein] C-acyltransferase (decarboxylating) (rxn05460_c), EC 2.3.1.0
   hexadecanoyl-acp + Malonyl-acyl-carrierprotein- → CO2 + ACP + 3-Oxooctodecanoyl-ACP  (cytosol)
   Genes: (1423729_._3_._peg_._1224 or 1423729_._3_._peg_._1410) and 1423729_._3_._peg_._1220

207. rxn04132 (rxn04132_c)
   H2O + 5-Hydroxyisourate → CO2 + H+ + (R)-Allantoin  (cytosol)

208. L-Lactate dehydrogenase (menaquinone) (rxn08793_c), EC 1.1.2.3
   L-Lactate + Menaquinone 8 → Pyruvate + Menaquinol 8  (cytosol)
   Genes: 1423729_._3_._peg_._1468 or 1423729_._3_._peg_._1618 or 1423729_._3_._peg_._57

209. ATP:viomycin O-phosphotransferase (rxn02576_c), EC 2.7.1.103
   ATP + Viomycin ⇌ ADP + H+ + O-Phosphoviomycin  (cytosol)
   Genes: 1423729_._3_._peg_._1034

210. anteisopentadecanoyl-Diacylglycerol kinase (rxn10257_c), EC 2.7.1.107
   ATP + 1,2-Dianteisopentadecanoyl-sn-glycerol ⇌ ADP + 1,2-dianteisopentadecanoyl-sn-glycerol 3-phosphate  (cytosol)
   Genes: 1423729_._3_._peg_._1034

211. anteisopentadecanoyl-phosphatidate cytidylyltransferase (rxn10224_c), EC 2.7.7.41
   CTP + 1,2-dianteisopentadecanoyl-sn-glycerol 3-phosphate ⇌ PPi + H+ + CDP-1,2-dianteisopentadecanoylglycerol  (cytosol)
   Genes: 1423729_._3_._peg_._1075

212. anteisopentadecanoyl-lipoteichoic acid synthesis (n=24), unlinked, D-alanine substituted (rxn10323_c)
   24 ATP + 24 D-Alanine + Anteisopentadecanoyllipoteichoic acid (n=24), linked, unsubstituted → 24 PPi + 24 AMP + 47 H+ + Anteisopentadecanoyllipoteichoic acid (n=24), linked, D-alanine substituted  (cytosol)
   Genes: 1423729_._3_._peg_._1189

213. ATP:protein-L-histidine N(pi)-phosphotransferase (rxn06197_c), EC 2.7.13.1
   ATP + Protein histidine ⇌ ADP + H+ + Protein N-pros-phosphohistidine  (cytosol)
   Genes: 1423729_._3_._peg_._1255 or 1423729_._3_._peg_._1549 or 1423729_._3_._peg_._220 or 1423729_._3_._peg_._549

214. L-Serine hydro-lyase (adding homocysteine) (rxn03380_c), EC 4.2.1.22
   L-Serine + Selenohomocysteine ⇌ H2O + Selenocystathionine  (cytosol)
   Genes: 1423729_._3_._peg_._1026

215. FACOAL140(ISO) (rxn05247_c), EC 6.2.1.3
   ATP + CoA + fa1 → PPi + AMP + fa1coa  (cytosol)
   Genes: 1423729_._3_._peg_._975

216. rxn06750 (rxn06750_c), EC 2.4.99.8
   CMP-N-acetylneuraminate + GM2 ⇌ CMP + H+ + GD2  (cytosol)
   Genes: 1423729_._3_._peg_._1098

217. 4-methyl-trans-pent-2-enoyl-ACP:NAD+ oxidoreductase (A-specific) (rxn05445_c), EC 1.3.1.0
   NADH + H+ + 4-methyl-trans-pent-2-enoyl-ACP → NAD + 4-methyl-pentanoyl-ACP  (cytosol)
   Genes: 1423729_._3_._peg_._1214

218. 4-methyl-pentanoyl-ACP:malonyl-[acyl-carrier-protein] C-acyltransferase (decarboxylating) (rxn05413_c), EC 2.3.1.0
   Malonyl-acyl-carrierprotein- + 4-methyl-pentanoyl-ACP → CO2 + ACP + 6-methyl-3-oxo-heptanoyl-ACP  (cytosol)
   Genes: (1423729_._3_._peg_._1224 or 1423729_._3_._peg_._1410) and 1423729_._3_._peg_._1220

219. 2-oxo-acid carboxy-lyase (aldehyde-forming) (rxn05882_c), EC 4.1.1.1
   H+ + 2-Oxo acid ⇌ CO2 + RCHO  (cytosol)
   Genes: 1423729_._3_._peg_._280

220. 12-methyl-trans-tridec-2-enoyl-ACP:NAD+ oxidoreductase (A-specific) (rxn05449_c), EC 1.3.1.0
   NADH + H+ + 12-methyl-trans-tridec-2-enoyl-ACP → NAD + 12-methyl-tridecanoyl-ACP  (cytosol)
   Genes: 1423729_._3_._peg_._1214

221. 12-methyl-tridecanoyl-ACP:malonyl-[acyl-carrier-protein] C-acyltransferase (decarboxylating) (rxn05429_c), EC 2.3.1.0
   Malonyl-acyl-carrierprotein- + 12-methyl-tridecanoyl-ACP → CO2 + ACP + 14-methyl-3-oxo-pentadecanoyl-ACP  (cytosol)
   Genes: (1423729_._3_._peg_._1224 or 1423729_._3_._peg_._1410) and 1423729_._3_._peg_._1220

222. [Protein]-L-serine epimerase (rxn06870_c), EC 5.1.1.16
   Protein serine ⇌ [Protein]-D-serine  (cytosol)
   Genes: 1423729_._3_._peg_._1149

223. FACOAL170(ISO) (rxn05252_c), EC 6.2.1.3
   ATP + CoA + fa11 → PPi + AMP + fa11coa  (cytosol)
   Genes: 1423729_._3_._peg_._975

224. CMP-N-acetylneuraminate:alpha-N-acetylneuraminyl-2,3-beta-D-galactoside alpha-2,8-N-acetylneuraminyltransferase (rxn06728_c), EC 2.4.99.8
   CMP-N-acetylneuraminate + alpha-N-Acetylneuraminyl-2,3-beta-D-galactosyl-R ⇌ CMP + H+ + alpha-N-Acetylneuraminyl-2,8-alpha-N-acetylneuraminyl-2,3-beta-D- galactosyl-R  (cytosol)
   Genes: 1423729_._3_._peg_._1098

225. Lysolecithin 2,3-acylmutase (rxn02391_c), EC 5.4.1.1
   3-Lysolecithin ⇌ 2-Lysolecithin  (cytosol)
   Genes: 1423729_._3_._peg_._1331 or 1423729_._3_._peg_._490

226. FACOAL150(ISO) (rxn05249_c), EC 6.2.1.3
   ATP + CoA + fa3 → PPi + AMP + fa3coa  (cytosol)
   Genes: 1423729_._3_._peg_._975

227. Dihydrolipoamide:NAD+ oxidoreductase (rxn01241_c), EC 1.8.1.4
   NAD + Dihydrolipoamide ⇌ NADH + H+ + Lipoamide  (cytosol)
   Genes: 1423729_._3_._peg_._1605

228. diacylglycerol kinase (n-C12:0) (rxn08294_c), EC 2.7.1.107
   ATP + 1,2-Diacyl-sn-glycerol didodecanoyl ⇌ ADP + 1,2-didodecanoyl-sn-glycerol 3-phosphate  (cytosol)
   Genes: 1423729_._3_._peg_._1034

229. CDP-diacylglycerol synthetase (n-C12:0) (rxn08306_c), EC 2.7.7.41
   CTP + 1,2-didodecanoyl-sn-glycerol 3-phosphate ⇌ PPi + H+ + CDP-1,2-didodecanoylglycerol  (cytosol)
   Genes: 1423729_._3_._peg_._1075

230. 6-phospho-beta-D-glucosyl-(1->4)-D-glucose 6-phosphoglucohydrolase (rxn00608_c), EC 3.2.1.86
   H2O + cellobiose 6-phoshate → D-Glucose + D-glucose-6-phosphate  (cytosol)
   Genes: (1423729_._3_._peg_._123 or 1423729_._3_._peg_._127 or 1423729_._3_._peg_._1812 or 1423729_._3_._peg_._566) or (1423729_._3_._peg_._123 or 1423729_._3_._peg_._127 or 1423729_._3_._peg_._1812 or 1423729_._3_._peg_._566)

231. 8-methyl-trans-non-2-enoyl-ACP:NAD+ oxidoreductase (A-specific) (rxn05447_c), EC 1.3.1.0
   NADH + H+ + 8-methyl-trans-non-2-enoyl-ACP → NAD + 8-methyl-nonanoyl-ACP  (cytosol)
   Genes: 1423729_._3_._peg_._1214

232. 8-methyl-nonanoyl-ACP:malonyl-[acyl-carrier-protein] C-acyltransferase (decarboxylating) (rxn05421_c), EC 2.3.1.0
   Malonyl-acyl-carrierprotein- + 8-methyl-nonanoyl-ACP → CO2 + ACP + 10-methyl-3-oxo-undecanoyl-ACP  (cytosol)
   Genes: (1423729_._3_._peg_._1224 or 1423729_._3_._peg_._1410) and 1423729_._3_._peg_._1220

233. Undecaprenyl-diphospho-N-acetylmuramoyl-(N-acetylglucosamine)- (rxn03409_c), EC 6.3.1.2
   ATP + NH3 + Undecaprenyl-diphospho-N-acetylmuramoyl--N-acetylglucosamine-L-ala-D-glu-meso-2-6-diaminopimeloyl-D-ala-D-ala → ADP + Phosphate + H+ + Undecaprenyl-diphospho-N-acetylmuramoyl-(N-acetylglucosamine)-L-alanyl-D-glutaminyl-meso-2,6-diaminopimeloyl-D-alanyl-D-alanine  (cytosol)
   Genes: 1423729_._3_._peg_._114 or 1423729_._3_._peg_._1528 or 1423729_._3_._peg_._684

234. adenylate kinase (Inorganic triphosphate) (rxn10052_c)
   AMP + Triphosphate ⇌ ADP + PPi  (cytosol)
   Genes: 1423729_._3_._peg_._1452

235. rxn04133 (rxn04133_c)
   H2O + 5-Hydroxyisourate → CO2 + H+ + Allantoin  (cytosol)

236. Acetamide amidohydrolase (rxn00231_c), EC 3.5.1.4
   H2O + Acetamide → NH3 + Acetate  (cytosol)
   Genes: 1423729_._3_._peg_._1469

237. hydrogen peroxide reductase (thioredoxin) (rxn09296_c), EC 1.11.1.-
   H2O2 + trdrd → 2 H2O + trdox  (cytosol)
   Genes: Thioredoxin

238. trans-Octodec-2-enoyl-ACP:NAD+ oxidoreductase (A-specific) (rxn05464_c), EC 1.3.1.0
   NADH + H+ + trans-Octodec-2-enoyl-ACP → NAD + Octodecanoyl-ACP  (cytosol)
   Genes: 1423729_._3_._peg_._1214

239. isotetradecanoyl-Diacylglycerol kinase (rxn10255_c), EC 2.7.1.107
   ATP + 1,2-Diisotetradecanoyl-sn-glycerol ⇌ ADP + 1,2-diisotetradecanoyl-sn-glycerol 3-phosphate  (cytosol)
   Genes: 1423729_._3_._peg_._1034

240. isotetradecanoyl-phosphatidate cytidylyltransferase (rxn10222_c), EC 2.7.7.41
   CTP + 1,2-diisotetradecanoyl-sn-glycerol 3-phosphate ⇌ PPi + H+ + CDP-1,2-diisotetradecanoylglycerol  (cytosol)
   Genes: 1423729_._3_._peg_._1075

241. fatty-acid--CoA ligase (octadecenoate) (rxn09448_c)
   ATP + CoA + octadecenoate → PPi + AMP + Octadecenoyl-CoA  (cytosol)
   Genes: 1423729_._3_._peg_._975

242. diacylglycerol kinase (n-C14:0) (rxn08295_c), EC 2.7.1.107
   ATP + 1,2-Diacyl-sn-glycerol ditetradecanoyl ⇌ ADP + 1,2-ditetradecanoyl-sn-glycerol 3-phosphate  (cytosol)
   Genes: 1423729_._3_._peg_._1034

243. CDP-diacylglycerol synthetase (n-C14:0) (rxn08307_c), EC 2.7.7.41
   CTP + 1,2-ditetradecanoyl-sn-glycerol 3-phosphate ⇌ PPi + H+ + CDP-1,2-ditetradecanoylglycerol  (cytosol)
   Genes: 1423729_._3_._peg_._1075

244. 2-dehydropantoate formaldehyde-lyase (3-methyl-2-oxobutanoate-forming) (rxn00905_c), EC 2.1.2.11, 4.1.2.12
   2-Dehydropantoate ⇌ Formaldehyde + 3-Methyl-2-oxobutanoate  (cytosol)
   Genes: 1423729_._3_._peg_._1243

245. formaldehyde:NAD+ oxidoreductase (mycothiol-formylating) (rxn03618_c), EC 1.2.1.-, 1.2.1.66
   NAD + Formaldehyde + Mycothiol ⇌ NADH + H+ + S-Formylmycothiol  (cytosol)
   Genes: 1423729_._3_._peg_._768

246. diacylglycerol kinase (n-C16:1) (rxn08298_c), EC 2.7.1.107
   ATP + 1,2-Diacyl-sn-glycerol dihexadec-9-enoyl ⇌ ADP + 1,2-dihexadec-9-enoyl-sn-glycerol 3-phosphate  (cytosol)
   Genes: 1423729_._3_._peg_._1034

247. CDP-diacylglycerol synthetase (n-C16:1) (rxn08310_c), EC 2.7.7.41
   CTP + 1,2-dihexadec-9-enoyl-sn-glycerol 3-phosphate ⇌ PPi + H+ + CDP-1,2-dihexadec-9-enoylglycerol  (cytosol)
   Genes: 1423729_._3_._peg_._1075

248. cob(II)yrinic acid a,c-diamide reductase (rxn10482_c)
   NAD + H+ + 2 Cob(I)yrinate diamide → NADH + 2 Cob(II)yrinate diamide  (cytosol)

249. Adenosine 3',5'-bisphosphate 3'-phosphohydrolase (rxn00137_c), EC 3.1.3.7
   H2O + Adenosine 3-5-bisphosphate → Phosphate + AMP  (cytosol)

250. Lysophospholipase L2 (2-acylglycerophosphoglycerol, n-C18:0) (rxn08850_c), EC 3.1.1.5
   H+ + ocdca + Glycerophosphoglycerol → H2O + 2-Acyl-sn-glycero-3-phosphoglycerol octadecanoyl  (cytosol)

251. Phospholipase A1 (phosphatidylglycerol, n-C18:0) (periplasm) (rxn09142_c), EC 3.1.1.32
   H+ + ocdca + 2-Acyl-sn-glycero-3-phosphoglycerol octadecanoyl → H2O + Phosphatidylglycerol dioctadecanoyl  (cytosol)

252. stearoyl-cardiolipin synthase (rxn10336_c)
   2 Phosphatidylglycerol dioctadecanoyl → Glycerol + Stearoylcardiolipin (B. subtilis)  (cytosol)

253. isoheptadecanoyl-UDP-glucosyltransferase (monoglucosyl) (rxn10283_c)
   UDP-glucose + 1,2-Diisoheptadecanoyl-sn-glycerol → UDP + Monoglucosyl-1,2 diisoheptadecanoylglycerol  (cytosol)

254. isoheptadecanoyl-UDP-glucosyltransferase (diglucosyl) (rxn10274_c)
   UDP-glucose + Monoglucosyl-1,2 diisoheptadecanoylglycerol → UDP + Diglucosyl-1,2 diisoheptadecanoylglycerol  (cytosol)

255. isoheptadecanoyl-lipoteichoic acid synthesis (n=24), linked, unsubstituted (rxn10292_c), EC 2.7.8.12
   24 CDPglycerol + Diglucosyl-1,2 diisoheptadecanoylglycerol → 24 CMP + 24 H+ + Isoheptadecanoyllipoteichoic acid (n=24), linked, unsubstituted  (cytosol)

256. isoheptadecanoyl-lipoteichoic acid synthesis (n=24), unlinked, D-alanine substituted (rxn10319_c)
   24 ATP + 24 D-Alanine + Isoheptadecanoyllipoteichoic acid (n=24), linked, unsubstituted → 24 PPi + 24 AMP + 48 H+ + Isoheptadecanoyllipoteichoic acid (n=24), linked, D-alanine substituted  (cytosol)
   Genes: 1423729_._3_._peg_._1189

257. isoheptadecanoyl-lipoteichoic acid synthesis (n=24), linked, glucose substituted (rxn10301_c), EC 2.4.1.52
   24 UDP-glucose + Isoheptadecanoyllipoteichoic acid (n=24), linked, unsubstituted → 24 UDP + Isoheptadecanoyllipoteichoic acid (n=24), linked, glucose substituted  (cytosol)

258. isoheptadecanoyl-lipoteichoic acid synthesis (n=24), linked, N-acetylglucosamine substituted (rxn10310_c), EC 2.7.8.-
   24 UDP-N-acetylglucosamine + Isoheptadecanoyllipoteichoic acid (n=24), linked, unsubstituted → 24 UDP + Isoheptadecanoyllipoteichoic acid (n=24), linked, N-acetyl-D-glucosamine  (cytosol)

259. 2-octaprenyl-6-methoxyphenol hydroxylase (rxn12224_c)
   O2 + 2-Octaprenyl-6-methoxyphenol → H2O + 2-Octaprenyl-6-methoxy-1,4-benzoquinone  (cytosol)

260. stearoyl-UDP-glucosyltransferase (monoglucosyl) (rxn10282_c)
   UDP-glucose + 1,2-Diacyl-sn-glycerol dioctadecanoyl → UDP + Monoglucosyl-1,2 distearoylglycerol  (cytosol)

261. stearoyl-UDP-glucosyltransferase (diglucosyl) (rxn10273_c)
   UDP-glucose + Monoglucosyl-1,2 distearoylglycerol → UDP + Diglucosyl-1,2 distearoylglycerol  (cytosol)

262. stearoyl-lipoteichoic acid synthesis (n=24), linked, unsubstituted (rxn10291_c), EC 2.7.8.12
   24 CDPglycerol + Diglucosyl-1,2 distearoylglycerol → 24 CMP + 24 H+ + Stearoyllipoteichoic acid (n=24), linked, unsubstituted  (cytosol)

263. stearoyl-lipoteichoic acid synthesis (n=24), unlinked, D-alanine substituted (rxn10318_c)
   24 ATP + 24 D-Alanine + Stearoyllipoteichoic acid (n=24), linked, unsubstituted → 24 PPi + 24 AMP + 48 H+ + Stearoyllipoteichoic acid (n=24), linked, D-alanine substituted  (cytosol)
   Genes: 1423729_._3_._peg_._1189

264. stearoyl-lipoteichoic acid synthesis (n=24), linked, N-acetylglucosamine substituted (rxn10309_c), EC 2.7.8.-
   24 UDP-N-acetylglucosamine + Stearoyllipoteichoic acid (n=24), linked, unsubstituted → 24 UDP + Stearoyllipoteichoic acid (n=24), linked, N-acetyl-D-glucosamine  (cytosol)

265. stearoyl-lipoteichoic acid synthesis (n=24), linked, glucose substituted (rxn10300_c), EC 2.4.1.52
   24 UDP-glucose + Stearoyllipoteichoic acid (n=24), linked, unsubstituted → 24 UDP + Stearoyllipoteichoic acid (n=24), linked, glucose substituted  (cytosol)

266. TECA4S (rxn10197_c)
   H2O + 30 UDP-glucose + 30 UDP-N-acetyl-D-galactosamine → 30 UDP + 30 H+ + 30 UMP + tcam  (cytosol)

267. anteisoheptadecanoyl-UDP-glucosyltransferase (monoglucosyl) (rxn10284_c)
   UDP-glucose + 1,2-Dianteisoheptadecanoyl-sn-glycerol → UDP + Monoglucosyl-1,2 dianteisoheptadecanoylglycerol  (cytosol)

268. anteisoheptadecanoyl-UDP-glucosyltransferase (diglucosyl) (rxn10275_c)
   UDP-glucose + Monoglucosyl-1,2 dianteisoheptadecanoylglycerol → UDP + Diglucosyl-1,2 dianteisoheptadecanoylglycerol  (cytosol)

269. anteisoheptadecanoyl-lipoteichoic acid synthesis (n=24), linked, unsubstituted (rxn10293_c), EC 2.7.8.12
   24 CDPglycerol + Diglucosyl-1,2 dianteisoheptadecanoylglycerol → 24 CMP + 24 H+ + Anteisoheptadecanoyllipoteichoic acid (n=24), linked, unsubstituted  (cytosol)

270. anteisoheptadecanoyl-lipoteichoic acid synthesis (n=24), unlinked, D-alanine substituted (rxn10320_c)
   24 ATP + 24 D-Alanine + Anteisoheptadecanoyllipoteichoic acid (n=24), linked, unsubstituted → 24 PPi + 24 AMP + 48 H+ + Anteisoheptadecanoyllipoteichoic acid (n=24), linked, D-alanine substituted  (cytosol)
   Genes: 1423729_._3_._peg_._1189

271. anteisoheptadecanoyl-lipoteichoic acid synthesis (n=24), linked, glucose substituted (rxn10302_c), EC 2.4.1.52
   24 UDP-glucose + Anteisoheptadecanoyllipoteichoic acid (n=24), linked, unsubstituted → 24 UDP + Anteisoheptadecanoyllipoteichoic acid (n=24), linked, glucose substituted  (cytosol)

272. anteisoheptadecanoyl-lipoteichoic acid synthesis (n=24), linked, N-acetylglucosamine substituted (rxn10311_c), EC 2.7.8.-
   24 UDP-N-acetylglucosamine + Anteisoheptadecanoyllipoteichoic acid (n=24), linked, unsubstituted → 24 UDP + Anteisoheptadecanoyllipoteichoic acid (n=24), linked, N-acetyl-D-glucosamine  (cytosol)

273. 2-octaprenylphenol hydroxylase (rxn12225_c)
   O2 + 2 2-Octaprenylphenol → 2 2-Octaprenyl-6-hydroxyphenol  (cytosol)

274. Lysophospholipase L2 (2-acylglycerophosphoethanolamine, n-C18:0) (rxn08843_c), EC 3.1.1.5
   H+ + Glycerophosphoethanolamine + ocdca → H2O + 2-Acyl-sn-glycero-3-phosphoethanolamine (n-C18:0)  (cytosol)

275. Phospholipase A1 (phosphatidylethanolamine, n-C18:0) (periplasm) (rxn09135_c), EC 3.1.1.32
   H+ + ocdca + 2-Acyl-sn-glycero-3-phosphoethanolamine (n-C18:0) → H2O + phosphatidylethanolamine dioctadecanoyl  (cytosol)

276. CDP-glycerol:poly(glycerophosphate) glycerophosphotransferase (rxn10192_c), EC 2.7.8.12
   45 CDPglycerol + N-Acetyl-beta-D-mannosaminyl-1,4-N-acetyl-D- glucosaminyldiphosphoundecaprenol → 45 CMP + 45 H+ + Prenol-45n teichoic acid  (cytosol)

277. D-alanine-poly(phosphoribitol) ligase (rxn10191_c), EC 6.1.1.13
   45 ATP + 45 D-Alanine + Prenol-45n teichoic acid → 45 PPi + 45 AMP + 90 H+ + Prenol-45n teichoic acid-alanine substituted  (cytosol)
   Genes: 1423729_._3_._peg_._1189 and 1423729_._3_._peg_._1191 and 1423729_._3_._peg_._1192

278. Poly(glycerol-phosphate) alpha-glucosyltransferase (rxn10193_c), EC 2.4.1.52
   45 UDP-glucose + Prenol-45n teichoic acid → 45 UDP + Prenol-45n teichoic acid-glucose substituted  (cytosol)

279. Methyltransferase (rxn11944_c), EC 2.1.1.-
   S-Adenosyl-L-methionine + Tetrahydropteroyltri-L-glutamate → S-Adenosyl-homocysteine + H+ + 5-Methyltetrahydropteroyltri-L-glutamate  (cytosol)
   Genes: 1423729_._3_._peg_._1505

280. S-Adenosyl-L-methionine:unsaturated-phospholipid methyltransferase (methenylating) (rxn06372_c), EC 2.1.1.16
   S-Adenosyl-L-methionine + Phospholipid olefinic fatty acid ⇌ S-Adenosyl-homocysteine + H+ + Phospholipid methylene fatty acid  (cytosol)
   Genes: 1423729_._3_._peg_._314

281. S-adenosylmethione:2-demthylmenaquinone methyltransferase (menaquinone 7) (rxn13661_c)
   S-Adenosyl-homocysteine + H+ + Menaquinone 7 → S-Adenosyl-L-methionine + 2dmmq7  (cytosol)

282. 1,4-dihydroxy-2-naphthoate octaprenyltransferase (rxn05267_c)
   NADH + CO2 + PPi + H+ + 2dmmq7 → NAD + 1-4-Dihydroxy-2-naphthoate + all-trans-Heptaprenyl diphosphate  (cytosol)

283. rxn12008 (rxn12008_c), EC 2.5.1.-
   Isopentenyldiphosphate + all-trans-Heptaprenyl diphosphate → PPi + H+ + Farnesylfarnesylgeraniol  (cytosol)

284. precorrin-6Y C5,15-methyltransferase (decarboxylating) (rxn04051_c), EC 2.1.1.132
   CO2 + 2 S-Adenosyl-homocysteine + H+ + Cobalt-precorrin 8 → 2 S-Adenosyl-L-methionine + Cobalt-precorrin 6B  (cytosol)

285. Cobalt-precorrin-2 C(20)-methyltransferase (rxn04046_c), EC 2.1.1.151
   S-Adenosyl-homocysteine + Cobalt-precorrin 3 → S-Adenosyl-L-methionine + 2 H+ + Cobalt-precorrin 2  (cytosol)

286. precorrin-5 C1-methyltransferase (rxn04049_c), EC 2.1.1.-
   S-Adenosyl-homocysteine + H+ + Acetaldehyde + Cobalt-precorrin 6 → H2O + S-Adenosyl-L-methionine + Cobalt-precorrin 5  (cytosol)

287. biotin-carboxyl-carrier-protein:carbon-dioxide ligase (ADP-forming) (rxn06672_c), EC 6.3.4.14
   ATP + H2CO3 + Holo-[carboxylase] ⇌ ADP + Phosphate + H+ + Carboxybiotin-carboxyl-carrier protein  (cytosol)
   Genes: (1423729_._3_._peg_._1217 or 1423729_._3_._peg_._1828) and (1423729_._3_._peg_._1219 or 1423729_._3_._peg_._1829) and 1423729_._3_._peg_._26

288. Acetyl-CoA:carbon-dioxide ligase (ADP-forming) (rxn06673_c), EC 6.4.1.2
   Acetyl-CoA + Carboxybiotin-carboxyl-carrier protein → Malonyl-CoA + Holo-[carboxylase]  (cytosol)
   Genes: 1423729_._3_._peg_._1215 and 1423729_._3_._peg_._1216